Phenylalanine, tyrosine and tryptophan biosynthesis in Ureaplasma urealyticum
Subsystem of 2130.41 (emmamglass/Bacterial_Pathogens_GENRE_Database), a genome-scale metabolic model of Ureaplasma urealyticum. It holds 4 reactions and 2 genes.
The model file names no subsystems; reactions are grouped by the subsystem or pathway that their identifiers have in BiGG, VMH, KEGG or MetaCyc, so a group may be only a fragment of its pathway.
Identifiers like mdv:C5Q96_00430 are KEGG genes, often of other species, which seem to stand in for this genome's matching genes.

reaction | equation | compartment | EC | gene rule | PMID
rxn37694_c: L-arogenate:2-oxoglutarate aminotransferase | Oxaloacetate + Pretyrosine <=> L-Aspartate + Prephenate | cytosol | 2.6.1.57, 2.6.1.78 | mdv:C5Q96_00430 | -
rxn38274_c: ANPRT | Anthranilate + PRPP => N-5-phosphoribosyl-anthranilate + PPi + H+ | cytosol | 2.4.2.18 | daa:AKL17_1428 | -
rxn30649_c: Dahpsyn-Rxn | H2O + Phosphoenolpyruvate + D-Erythrose4-phosphate => DAHP + Phosphate | cytosol | 2.5.1.54, 4.1.2.15 | - | -
rxn02212_c: 2-Dehydro-3-Deoxy-D-Arabino-Heptonate 7-Phosphate Phosphate-Lyase (Cyclyzing) | DAHP => Phosphate + 5-Dehydroquinate | cytosol | 4.2.3.4 | - | -

Genes: mdv:C5Q96_00430, daa:AKL17_1428